One subsystem of cl2-2b_transposed_filled_constrained (YahyaFarooqi/AntiGEM), a genome-scale metabolic model of Bacillus subtilis subsp. subtilis str. 168: 11 reactions and 16 genes.
The model file names no subsystems; reactions are grouped by the subsystem or pathway that their identifiers have in BiGG, VMH, KEGG or MetaCyc, so a group may be only a fragment of its pathway.

1. Acetylglutamate kinase, EC 2.7.2.8
   N-Acetyl-L-glutamate + ATP => N-Acetyl-L-glutamyl 5-phosphate + ADP  (cytosol)
   Genes: argB [BSU11210]

2. N-acetyl-g-glutamyl-phosphate reductase, EC 1.2.1.38
   N-Acetyl-L-glutamyl 5-phosphate + H+ + NADPH => N-Acetyl-L-glutamate 5-semialdehyde + NADP+ + Phosphate  (cytosol)
   Genes: argC [BSU11190]

3. Acetylornithine transaminase, EC 2.6.1.11
   N-Acetyl-L-glutamate 5-semialdehyde + L-Glutamate => N2-Acetyl-L-ornithine + 2-Oxoglutarate  (cytosol)
   Genes: argD [BSU11220]

4. Argininosuccinate synthase, EC 6.3.4.5
   L-Aspartate + ATP + L-Citrulline => AMP + N(omega)-(L-Arginino)succinate + H+ + Diphosphate  (cytosol)
   Genes: argG [BSU29450]

5. Argininosuccinate lyase, EC 4.3.2.1
   N(omega)-(L-Arginino)succinate => L-Arginine + Fumarate  (cytosol)
   Genes: argH [BSU29440]

6. Carbamoyl-phosphate synthase (glutamine-hydrolysing), EC 6.3.5.5
   2 ATP + L-Glutamine + H2O + Bicarbonate => 2 ADP + Carbamoyl phosphate + L-Glutamate + 2 H+ + Phosphate  (cytosol)
   Genes: (carA [BSU11230] and carB [BSU11240]) or (pyrAA [BSU15510] and pyrAB [BSU15520])

7. Glutamate 5-kinase, EC 2.7.2.11
   ATP + L-Glutamate => ADP + L-Glutamate 5-phosphate  (cytosol)
   Genes: proB [BSU13120] or proJ [BSU18470]

8. Glutamate-5-semialdehyde dehydrogenase, EC 1.2.1.41
   L-Glutamate 5-phosphate + H+ + NADPH => L-Glutamate 5-semialdehyde + NADP+ + Phosphate  (cytosol)
   Genes: proA [BSU13130]

9. L-glutamate 5-semialdehyde dehydratase (spontaneous)
   L-Glutamate 5-semialdehyde => 1-Pyrroline-5-carboxylate + H2O + H+  (cytosol)

10. Pyrroline-5-carboxylate reductase, EC 1.5.1.2
   1-Pyrroline-5-carboxylate + 2 H+ + NADPH => NADP+ + L-Proline  (cytosol)
   Genes: proCC [BSU12910] or proH [BSU18480] or proI [BSU23800]

11. Proline oxidase  L proline  NAD, EC 1.5.1.2, 1.5.99.8
   NAD+ + L-Proline => 1-Pyrroline-5-carboxylate + 2 H+ + NADH  (cytosol)
   Genes: putB [BSU03200]

Subsystem: Arginine and proline metabolism